KBase model GCF_000195955.2: Glyoxylate and dicarboxylate metabolism
Organism: Mycobacterium tuberculosis H37Rv
8 reactions and 14 genes.
The model file names no subsystems; reactions are grouped by the subsystem or pathway that their identifiers have in BiGG, VMH, KEGG or MetaCyc, so a group may be only a fragment of its pathway.

1. isocitrate glyoxylate-lyase (succinate-forming) (rxn00336_c0), EC 4.1.3.1
   Isocitrate <=> Succinate + Glyoxalate  (cytosol)
   Genes: aceAb and aceAa and icl1
   KEGG R00479

2. aldehyde dehydrogenase (glyoxylate, NAD) (rxn05734_c0)
   H2O + NAD + Glyoxalate <=> NADH + 2 H+ + Oxalate  (cytosol)
   Genes: Rv0223c and Rv0458 and gabD2 and Rv0147 and aldA

3. hydrogen-peroxide:hydrogen-peroxide oxidoreductase (rxn00006_c0), EC 1.11.1.21, 1.11.1.6
   2 H2O2 => 2 H2O + O2  (cytosol)
   Genes: katG
   KEGG R00009

4. 10-Formyltetrahydrofolate amidohydrolase (rxn00691_c0), EC 3.5.1.10
   H2O + 10-Formyltetrahydrofolate => Formate + H+ + Tetrahydrofolate  (cytosol)
   Genes: purU
   KEGG R00944

5. Formate:NAD+ oxidoreductase (rxn00371_c0), EC 1.17.1.9, 1.2.1.2
   NAD + Formate => NADH + CO2  (cytosol)
   Genes: fdhF or fdhD
   KEGG R00519

6. 2-Phosphoglycolate phosphohydrolase (rxn00980_c0), EC 3.1.3.18
   H2O + 2-Phosphoglycolate => Phosphate + Glycolate  (cytosol)
   Genes: ptkA
   KEGG R01334

7. Glycolate:oxygen 2-oxidoreductase (rxn00333_c0), EC 1.1.3.15
   O2 + Glycolate => H2O2 + Glyoxalate  (cytosol)
   Genes: Rv1257c
   KEGG R00475

8. glycolaldehyde:NAD+ oxidoreductase (rxn00979_c0), EC 1.2.1.21
   H2O + NAD + Glycolaldehyde => NADH + 2 H+ + Glycolate  (cytosol)
   KEGG R01333

Genes: aceAb, aceAa, icl1, Rv0223c, Rv0458, gabD2, Rv0147, aldA, katG, Rv1257c, purU, fdhF, fdhD, ptkA